Cardiolipin Biosynthesis CL(22:5(4Z,7Z,10Z,13Z,16Z)/22:6(4Z,7Z,10Z,13Z,16Z,19Z)/20:5(5Z,8Z,11Z,14Z,17Z)/18:0) (SMP0344532)

Organism: Mus musculus
Category: Metabolite Pathway / Metabolic

Summary
Cardiolipin (CL) is an important component of the inner mitochondrial membrane where it constitutes about 20% of the total lipid composition. It is essential for the optimal function of numerous enzymes that are involved in mitochondrial energy metabolism (Wikipedia). Cardiolipin biosynthesis occurs mainly in the mitochondria, but there also exists an alternative synthesis route for CDP-diacylglycerol that takes place in the endoplasmic reticulum. This second route may supplement this pathway. All membrane-localized enzymes are coloured dark green in the image. First, dihydroxyacetone phosphate (or glycerone phosphate) from glycolysis is used by the cytosolic enzyme glycerol-3-phosphate dehydrogenase [NAD(+)] to synthesize sn-glycerol 3-phosphate. Second, the mitochondrial outer membrane enzyme glycerol-3-phosphate acyltransferase esterifies an acyl-group to the sn-1 position of sn-glycerol 3-phosphate to form 1-acyl-sn-glycerol 3-phosphate (lysophosphatidic acid or LPA). Third, the enzyme 1-acyl-sn-glycerol-3-phosphate acyltransferase converts LPA into phosphatidic acid (PA or 1,2-diacyl-sn-glycerol 3-phosphate) by esterifying an acyl-group to the sn-2 position of the glycerol backbone. PA is then transferred to the inner mitochondrial membrane to continue cardiolipin synthesis. Fourth, magnesium-dependent phosphatidate cytidylyltransferase catalyzes the conversion of PA into CDP-diacylglycerol. Fifth, CDP-diacylglycerol--glycerol-3-phosphate 3-phosphatidyltransferase synthesizes phosphatidylglycerophosphate (PGP). Sixth, phosphatidylglycerophosphatase and protein-tyrosine phosphatase dephosphorylates PGP to form phosphatidylglycerol (PG). Last, cardiolipin synthase catalyzes the synthesis of cardiolipin by transferring a phosphatidyl group from a second CDP-diacylglycerol to PG. It requires a divalent metal cation cofactor.

Reactions among these elements
1. Dihydroxyacetone phosphate + NADH => Glycerol 3-phosphate + NAD; catalysed by Glycerol-3-phosphate dehydrogenase [NAD(+)], cytoplasmic (Gpd1)
2. Osbondoyl-CoA + Glycerol 3-phosphate => Coenzyme A + LysoPA(22:5(4Z,7Z,10Z,13Z,16Z)/0:0); catalysed by Glycerol-3-phosphate acyltransferase (Gpam)
3. LysoPA(22:5(4Z,7Z,10Z,13Z,16Z)/0:0) + Docosahexaenoyl-CoA => PA(22:5(4Z,7Z,10Z,13Z,16Z)/22:6(4Z,7Z,10Z,13Z,16Z,19Z)) + Coenzyme A; catalysed by 1-Acyl-sn-glycerol-3-phosphate acyltransferase epsilon (Agpat5)
4. Cytidine triphosphate + PA(22:5(4Z,7Z,10Z,13Z,16Z)/22:6(4Z,7Z,10Z,13Z,16Z,19Z)) => Pyrophosphate + CDP-DG(22:5(4Z,7Z,10Z,13Z,16Z)/22:6(4Z,7Z,10Z,13Z,16Z,19Z)); catalysed by Phosphatidate cytidylyltransferase 2 (Cds2)
5. CDP-DG(22:5(4Z,7Z,10Z,13Z,16Z)/22:6(4Z,7Z,10Z,13Z,16Z,19Z)) + Glycerol 3-phosphate => PGP(22:5(4Z,7Z,10Z,13Z,16Z)/22:6(4Z,7Z,10Z,13Z,16Z,19Z)) + Cytidine monophosphate; catalysed by CDP-diacylglycerol--glycerol-3-phosphate 3-phosphatidyltransferase, mitochondrial (Pgs1)

Proteins
Glycerol-3-phosphate dehydrogenase [NAD(+)], cytoplasmic (Gpd1, P13707); Glycerol-3-phosphate dehydrogenase [NAD(+)], cytoplasmic (Gpd1, Q5DTS5); 1-Acyl-sn-glycerol-3-phosphate acyltransferase epsilon (Agpat5, Q9D1E8); 1-acyl-sn-glycerol-3-phosphate acyltransferase epsilon (Agpat5, Q8CGN6); Phosphatidate cytidylyltransferase 2 (Cds2, Q99L43); Phosphatidate cytidylyltransferase 2 (Cds2, Q6NSU1); CDP-diacylglycerol--glycerol-3-phosphate 3-phosphatidyltransferase, mitochondrial (Pgs1, Q8BHF7); CDP-diacylglycerol--glycerol-3-phosphate 3-phosphatidyltransferase, mitochondrial (Pgs1, Q8R4R7); Phosphatidylglycerophosphatase and protein-tyrosine phosphatase 1 (Ptpmt1, Q66GT5); Phosphatidylglycerophosphatase and protein-tyrosine phosphatase 1 (Ptpmt1, Q9D622); Glycerol-3-phosphate acyltransferase; Cardiolipin synthase

Genes in the diagram
Gpam, Crls1

Metabolites
CDP-DG(22:5(4Z,7Z,10Z,13Z,16Z)/22:6(4Z,7Z,10Z,13Z,16Z,19Z)); Coenzyme A; Cytidine monophosphate; Cytidine triphosphate; Dihydroxyacetone phosphate; Docosahexaenoyl-CoA; Glycerol 3-phosphate; Hydrogen Ion; LysoPA(22:5(4Z,7Z,10Z,13Z,16Z)/0:0); NAD; NADH; Osbondoyl-CoA; PA(22:5(4Z,7Z,10Z,13Z,16Z)/22:6(4Z,7Z,10Z,13Z,16Z,19Z)); PG(16:0/16:0); PGP(22:5(4Z,7Z,10Z,13Z,16Z)/22:6(4Z,7Z,10Z,13Z,16Z,19Z)); Phosphate; Pyrophosphate; Water

References
PMID 3027100, PMID 3755721, PMID 3015943, PMID 1721057, PMID 16682971, PMID 16141072